Amino sugar and nucleotide sugar metabolism in Pseudomonas syringae
Subsystem of Pseudomonas_syringae_pv__syringae_B728a_SEED_model (roschlec/phdproject), a genome-scale metabolic model of Pseudomonas syringae. It holds 11 reactions and 11 genes.
The model file names no subsystems; reactions are grouped by the subsystem or pathway that their identifiers have in BiGG, VMH, KEGG or MetaCyc, so a group may be only a fragment of its pathway.

reaction | equation | compartment | EC | gene rule | PMID
rxn01750_c0: CDPglucose 4,6-hydro-lyase | CDP-glucose => H2O + CDP-4-dehydro-6-deoxy-D-glucose | cytosol_0 | 4.2.1.45 | fig|205918.64.peg.4920 | -
rxn02975_c0: CDP-3,6-dideoxy-D-glucose 2-epimerase | CDPparatose <=> CDPtyvelose | cytosol_0 | 5.1.3.10 | fig|205918.64.peg.1042 | -
rxn02285_c0: UDP-N-acetylmuramate:NADP+ oxidoreductase | NADP + UDP-MurNAc <=> NADPH + H+ + UDP-N-acetylglucosamine enolpyruvate | cytosol_0 | 1.1.1.158, 1.3.1.98 | fig|205918.64.peg.1652 | -
rxn00461_c0: Phosphoenolpyruvate UDP N acetyl D glucosamine 1 carboxyvinyl transferase | UDP-N-acetylglucosamine + Phosphoenolpyruvate <=> Phosphate + UDP-N-acetylglucosamine enolpyruvate | cytosol_0 | 2.5.1.7 | fig|205918.64.peg.4216 | -
rxn03638_c0: Acetyl-CoA:D-glucosamine-1-phosphate N-acetyltransferase | Acetyl-CoA + D-Glucosamine1-phosphate => CoA + H+ + N-Acetyl-D-glucosamine1-phosphate | cytosol_0 | 2.3.1.157 | fig|205918.64.peg.5207 and fig|205918.64.peg.5207 | -
rxn00293_c0: UTP:N-acetyl-alpha-D-glucosamine-1-phosphate uridylyltransferase | UTP + N-Acetyl-D-glucosamine1-phosphate <=> PPi + UDP-N-acetylglucosamine | cytosol_0 | 2.7.7.23 | fig|205918.64.peg.5207 and fig|205918.64.peg.5207 | -
rxn00292_c0: UDP-N-acetyl-D-glucosamine 2-epimerase | H2O + UDP-N-acetylglucosamine => UDP + N-Acetyl-D-mannosamine | cytosol_0 | 3.2.1.183, 5.1.3.14 | fig|205918.64.peg.1042 | -
rxn00897_c0: N acetyl D glucosamine 2 epimerase | N-Acetyl-D-glucosamine <=> N-Acetyl-D-mannosamine | cytosol_0 | 2.7.1.59, 5.1.3.8 | fig|205918.64.peg.3157 or fig|205918.64.peg.3592 | -
rxn00295_c0: UDP-N-acetyl-D-glucosamine 4-epimerase | UDP-N-acetylglucosamine <=> UDP-N-acetyl-D-galactosamine | cytosol_0 | 5.1.3.2, 5.1.3.7 | fig|205918.64.peg.3709 or fig|205918.64.peg.4571 or fig|205918.64.peg.2741 | -
rxn00297_c0: UDP-N-acetyl-D-glucosamine 2-epimerase | UDP-N-acetylglucosamine <=> UDP-N-acetyl-D-mannosamine | cytosol_0 | 5.1.3.14 | fig|205918.64.peg.1042 | -
rxn01485_c0: D-Glucosamine 1-phosphate 1,6-phosphomutase | D-Glucosamine1-phosphate <=> D-Glucosamine phosphate | cytosol_0 | 5.4.2.10 | fig|205918.64.peg.4267 | -

Genes: fig|205918.64.peg.4920, fig|205918.64.peg.1042, fig|205918.64.peg.3709, fig|205918.64.peg.4571, fig|205918.64.peg.2741, fig|205918.64.peg.1652, fig|205918.64.peg.4216, fig|205918.64.peg.5207, fig|205918.64.peg.3157, fig|205918.64.peg.3592, fig|205918.64.peg.4267